KBase model GCF_000012405.1: Nitrogen metabolism
Organism: Thermobifida fusca YX
3 reactions and 2 genes.
The model file names no subsystems; reactions are grouped by the subsystem or pathway that their identifiers have in BiGG, VMH, KEGG or MetaCyc, so a group may be only a fragment of its pathway.

1. carbonate hydro-lyase (carbon-dioxide-forming) (rxn00102_c0), EC 4.2.1.1
   H+ + H2CO3 <=> H2O + CO2  (cytosol)
   Genes: TFU_RS10530

2. nitric oxide, NAD(P)H2:oxygen oxidoreductase (rxn03990_c0), EC 1.14.12.17
   NADH + 2 O2 + 2 NO <=> NAD + H+ + 2 Nitrate  (cytosol)
   Genes: TFU_RS02105

3. nitric oxide, NADPH2:oxygen oxidoreductase (rxn03991_c0), EC 1.14.12.17
   NADPH + 2 O2 + 2 NO <=> NADP + H+ + 2 Nitrate  (cytosol)
   Genes: TFU_RS02105

Genes: TFU_RS10530, TFU_RS02105